# Cardiolipin Biosynthesis CL(18:2(9Z,12Z)/20:5(5Z,8Z,11Z,14Z,17Z)/16:0/14:0) (SMP0218313)

Organism: Homo sapiens
Category: Metabolite Pathway / Metabolic

## Summary
Cardiolipin (CL) is an important component of the inner mitochondrial membrane where it constitutes about 20% of the total lipid composition. It is essential for the optimal function of numerous enzymes that are involved in mitochondrial energy metabolism (Wikipedia). Cardiolipin biosynthesis occurs mainly in the mitochondria, but there also exists an alternative synthesis route for CDP-diacylglycerol that takes place in the endoplasmic reticulum. This second route may supplement this pathway. All membrane-localized enzymes are coloured dark green in the image. First, dihydroxyacetone phosphate (or glycerone phosphate) from glycolysis is used by the cytosolic enzyme glycerol-3-phosphate dehydrogenase [NAD(+)] to synthesize sn-glycerol 3-phosphate. Second, the mitochondrial outer membrane enzyme glycerol-3-phosphate acyltransferase esterifies an acyl-group to the sn-1 position of sn-glycerol 3-phosphate to form 1-acyl-sn-glycerol 3-phosphate (lysophosphatidic acid or LPA). Third, the enzyme 1-acyl-sn-glycerol-3-phosphate acyltransferase converts LPA into phosphatidic acid (PA or 1,2-diacyl-sn-glycerol 3-phosphate) by esterifying an acyl-group to the sn-2 position of the glycerol backbone. PA is then transferred to the inner mitochondrial membrane to continue cardiolipin synthesis. Fourth, magnesium-dependent phosphatidate cytidylyltransferase catalyzes the conversion of PA into CDP-diacylglycerol. Fifth, CDP-diacylglycerol--glycerol-3-phosphate 3-phosphatidyltransferase synthesizes phosphatidylglycerophosphate (PGP). Sixth, phosphatidylglycerophosphatase and protein-tyrosine phosphatase dephosphorylates PGP to form phosphatidylglycerol (PG). Last, cardiolipin synthase catalyzes the synthesis of cardiolipin by transferring a phosphatidyl group from a second CDP-diacylglycerol to PG. It requires a divalent metal cation cofactor.

## References
PMID 16678169, PMID 21173190, PMID 22409430, PMID 18238778, PMID 16460752, PMID 24549054, PMID 7772607, PMID 14702039, PMID 17974005